EMBL GEMs Treponema socranskii subsp paredis ATCC 35535: Arginine and proline metabolism
Organism: Treponema socranskii subsp paredis ATCC 35535
27 reactions and 19 genes.
The model file names no subsystems; reactions are grouped by the subsystem or pathway that their identifiers have in BiGG, VMH, KEGG or MetaCyc, so a group may be only a fragment of its pathway.

- S-Adenosyl-L-methionine + H+ -> S-Adenosylmethioninamine + CO2 in the cytosol. Adenosylmethionine decarboxylase (EC 4.1.1.50), no gene assigned.
- S-Adenosylmethioninamine + Putrescine -> 5-Methylthioadenosine + H+ + Spermidine in the cytosol. Spermidine synthase (EC 2.5.1.16), no gene assigned.
- 5-Methylthioadenosine + H2O -> 5-Methylthio-D-ribose + Adenine in the cytosol. Methylthioadenosine nucleosidase (EC 3.2.2.9), encoded by WP_016521498.1.
- 5-Methylthio-D-ribose + ATP -> ADP + H+ + 5-Methylthio-5-deoxy-D-ribose 1-phosphate in the cytosol. 5-methylthioribose kinase (EC 2.7.1.100), encoded by WP_016519689.1.
- 5-Methylthio-5-deoxy-D-ribose 1-phosphate <-> 5-Methylthio-5-deoxy-D-ribulose 1-phosphate in the cytosol. 5-methylthioribose-1-phosphate isomerase (EC 5.3.1.23), encoded by WP_016519688.1.
- 5-Methylthio-5-deoxy-D-ribulose 1-phosphate -> H2O + 2,3-diketo-5-methylthio-1-phosphopentane in the cytosol. 5-Methylthio-5-deoxy-D-ribulose 1-phosphate dehydratase (EC 4.2.1.109), no gene assigned.
- 3 H2O + 2,3-diketo-5-methylthio-1-phosphopentane -> Formate + 6 H+ + Phosphate + 2-keto-4-methylthiobutyrate in the cytosol. 2 3 diketo 5 methylthio 1 phosphopentane degradation reaction, no gene assigned.
- L-Glutamate + 2-keto-4-methylthiobutyrate -> 2-Oxoglutarate + L-Methionine in the cytosol. 2-keto-4-methylthiobutyrate transamination (EC 2.6.1.5, 2.6.1.57), encoded by WP_016521947.1.
- 4-Aminobutanoate + 2-Oxoglutarate -> L-Glutamate + Succinic semialdehyde in the cytosol. 4-aminobutyrate transaminase (EC 2.6.1.19), no gene assigned.
- Acetyl-CoA + L-Glutamate -> N-Acetyl-L-glutamate + Coenzyme A + H+ in the cytosol. N-acetylglutamate synthase (EC 2.3.1.1), encoded by WP_016521230.1 or WP_040770263.1.
- N-Acetyl-L-glutamate + ATP -> N-Acetyl-L-glutamyl 5-phosphate + ADP in the cytosol. Acetylglutamate kinase (EC 2.7.2.8), encoded by WP_016521392.1.
- N-Acetyl-L-glutamate 5-semialdehyde + Nicotinamide adenine dinucleotide phosphate + Phosphate <-> N-Acetyl-L-glutamyl 5-phosphate + H+ + Nicotinamide adenine dinucleotide phosphate - reduced in the cytosol. N-acetyl-g-glutamyl-phosphate reductase (EC 1.2.1.38), encoded by WP_040769792.1.
- N2-Acetyl-L-ornithine + 2-Oxoglutarate <-> N-Acetyl-L-glutamate 5-semialdehyde + L-Glutamate in the cytosol. Acetylornithine transaminase (EC 2.6.1.11), encoded by WP_016521393.1.
- N-Acetyl-L-glutamate 5-semialdehyde + H2O -> Acetate + L-Glutamate 5-semialdehyde in the cytosol. N-acetylornithine deacetylase, no gene assigned.
- L-Glutamate 5-semialdehyde -> 1-Pyrroline-5-carboxylate + H+ + H2O in the cytosol. L-glutamate 5-semialdehyde dehydratase (spontaneous), spontaneous (no gene).
- 1-Pyrroline-5-carboxylate + 2 H+ + Nicotinamide adenine dinucleotide phosphate - reduced -> Nicotinamide adenine dinucleotide phosphate + L-Proline in the cytosol. Pyrroline-5-carboxylate reductase (EC 1.5.1.2), encoded by WP_016521425.1.
- 1-Pyrroline-5-carboxylate + 2 H+ + Nicotinamide adenine dinucleotide - reduced -> Nicotinamide adenine dinucleotide + L-Proline in the cytosol. Pyrroline-5-carboxylate reductase(nadh) (EC 1.5.99.8), encoded by WP_016521425.1.
- ATP + L-Glutamate -> ADP + L-Glutamate 5-phosphate in the cytosol. Glutamate 5-kinase (EC 2.7.2.11), encoded by WP_016521424.1.
- L-Glutamate 5-phosphate + H+ + Nicotinamide adenine dinucleotide phosphate - reduced -> L-Glutamate 5-semialdehyde + Nicotinamide adenine dinucleotide phosphate + Phosphate in the cytosol. Glutamate-5-semialdehyde dehydrogenase (EC 1.2.1.41), encoded by WP_016521423.1.
- H2O + Nicotinamide adenine dinucleotide + Succinic semialdehyde -> 2 H+ + Nicotinamide adenine dinucleotide - reduced + Succinate in the cytosol. Succinate-semialdehyde dehydrogenase (NAD) (EC 1.2.1.24), encoded by WP_016521298.1 or WP_016521408.1.
- H2O + Nicotinamide adenine dinucleotide phosphate + Succinic semialdehyde -> 2 H+ + Nicotinamide adenine dinucleotide phosphate - reduced + Succinate in the cytosol. Succinate-semialdehyde dehydrogenase (NADP) (EC 1.2.1.79), encoded by WP_016521298.1.
- 2-Oxoglutarate + Ornithine -> L-Glutamate + L-Glutamate 5-semialdehyde in the cytosol. Ornithine transaminase (EC 2.6.1.13), encoded by WP_016521393.1.
- 2-Oxoglutarate + Putrescine -> 4-Aminobutanal + L-Glutamate in the cytosol. Putrescine Transaminase (EC 2.6.1.82), no gene assigned.
- 2 ATP + L-Glutamine + H2O + Bicarbonate -> 2 ADP + Carbamoyl phosphate + L-Glutamate + 2 H+ + Phosphate in the cytosol. Carbamoyl-phosphate synthase (glutamine-hydrolysing) (EC 6.3.5.5), encoded by WP_016522049.1 or (WP_016522048.1 and WP_016522049.1).
- Carbamoyl phosphate + Ornithine <-> L-Citrulline + H+ + Phosphate in the cytosol. Ornithine carbamoyltransferase (EC 2.1.3.3), encoded by WP_016520196.1.
- L-Aspartate + ATP + L-Citrulline -> AMP + N(omega)-(L-Arginino)succinate + H+ + Diphosphate in the cytosol. Argininosuccinate synthase (EC 6.3.4.5), encoded by WP_016521674.1.
- N(omega)-(L-Arginino)succinate <-> L-Arginine + Fumarate in the cytosol. Argininosuccinate lyase (EC 4.3.2.1), encoded by WP_016520413.1.